39777.9 (emmamglass/PATHGENN): Histidine metabolism
Organism: Veillonella atypica
12 reactions and 12 genes.
The model file names no subsystems; reactions are grouped by the subsystem or pathway that their identifiers have in BiGG, VMH, KEGG or MetaCyc, so a group may be only a fragment of its pathway.
Identifiers like vat:B7L28_01250 are KEGG genes, often of other species, which seem to stand in for this genome's matching genes.

1. Phosphoribosyladenosine Triphosphate:Pyrophosphate Phosphoribosyltransferase, EC 2.4.2.17
   ATP + PRPP -> PPi + H+ + Phosphoribosyl-ATP  (cytosol)
   Genes: vat:B7L28_01250

2. Phosphoribosyl-Atp Pyrophosphatase, EC 3.6.1.31
   Phosphoribosyl-ATP + H2O -> PPi + 2 H+ + Phosphoribosyl-AMP  (cytosol)
   Genes: vat:B7L28_01280

3. 1-(5-phospho-D-ribosyl)-AMP 1,6-hydrolase, EC 3.5.4.19
   Phosphoribosyl-AMP + H2O <-> phosphoribosylformiminoaicar-phosphate  (cytosol)
   Genes: vat:B7L28_01275

4. 1-(5-Phosphoribosyl)-5-[(5-Phosphoribosylamino)Methylideneamino]Imidazole-4-Carboxamide Ketol-Isomerase, EC 5.3.1.16
   phosphoribosylformiminoaicar-phosphate <-> phosphoribulosylformimino-AICAR-phosphate  (cytosol)
   Genes: vat:B7L28_01265

5. GLUTAMIDOTRANS-RXN, EC 2.4.2.-, 4.1.3.-, 4.3.2.10
   phosphoribulosylformimino-AICAR-phosphate + L-Glutamine -> D-erythro-imidazol-glycerol-phosphate + AICAR + L-Glutamate + H+  (cytosol)
   Genes: vat:B7L28_01290 or vat:B7L28_01270

6. 5-Formiminotetrahydrofolate:L-glutamate N-formiminotransferase, EC 2.1.2.5
   5-Formiminotetrahydrofolate + L-Glutamate <-> N-Formimino-L-glutamate + Tetrahydrofolate  (cytosol)
   Genes: pje:CRM71_10935

7. 5-Amino-2-oxopentanoate:2-oxoglutarate aminotransferase, EC 2.6.1.9
   L-Glutamate + imidazole acetol-phosphate <-> 2-Oxoglutarate + L-histidinol-phosphate  (cytosol)
   Genes: vat:B7L28_01285

8. HISTIDPHOS-RXN, EC 3.1.3.15
   L-histidinol-phosphate + H2O -> Phosphate + L-Histidinol  (cytosol)
   Genes: vat:B7L28_01245

9. Histidinol dehydrogenase, EC 1.1.1.23
   L-Histidinol + NAD <-> NADH + H+ + L-Histidinal  (cytosol)
   Genes: vat:B7L28_01255

10. Histidinal dehydrogenase, EC 1.1.1.23
   L-Histidinal + H2O + NAD <-> L-Histidine + NADH + 2 H+  (cytosol)
   Genes: vat:B7L28_01255

11. D-erythro-1-(Imidazol-4-yl)glycerol 3-phosphate hydro-lyase, EC 4.2.1.19
   D-erythro-imidazol-glycerol-phosphate -> imidazole acetol-phosphate + H2O  (cytosol)
   Genes: vat:B7L28_01260

12. Imidazole acetaldehyde:NAD+ oxidoreductase, EC 1.2.1.3
   Imidazole acetaldehyde + H2O + NAD <-> 4-Imidazoleacetate + NADH + 2 H+  (cytosol)
   Genes: vat:B7L28_07005